Bacterial secretion system - Pseudoalteromonas sp. LC2018020214
KEGG pathway pslc03070
Organism: Pseudoalteromonas sp. LC2018020214 (Prokaryotes > Bacteria > other Gammaproteobacteria > Pseudoalteromonas)
Projected from a reference pathway through KEGG orthologs, so not all of it need apply to this organism.
Class: Environmental Information Processing > Membrane transport

Gram-negative bacteria secrete a wide range of proteins whose functions include biogenesis of organelles, such as pilli and flagella, nutrient acquisition, virulence, and efflux of drugs and other toxins. Six distinct secretion systems have been shown to mediate protein export through the inner and outer membranes of Gram-negative bacteria. These pathways are highly conserved throughout the Gram-negative bacterial species. In Gram-positive bacteria, secreted proteins are commonly translocated across the single membrane by the Sec pathway or the two-arginine (Tat) pathway.

Genes:
- tolC (JG479_13870): (GenBank) outer membrane channel protein TolC [K12340]
- gspD (JG479_01335): (GenBank) type II secretion system secretin GspD [K02453]
- gspC (JG479_01330): (GenBank) type II secretion system protein GspC [K02452]
- gspF (JG479_01345): (GenBank) type II secretion system inner membrane protein GspF [K02455]
- gspG (JG479_01350): (GenBank) type II secretion system major pseudopilin GspG [K02456]
- JG479_01355: prepilin-type N-terminal cleavage/methylation domain-containing protein [K02457]
- gspI (JG479_01360): (GenBank) type II secretion system minor pseudopilin GspI [K02458]
- gspJ (JG479_01365): (GenBank) type II secretion system minor pseudopilin GspJ [K02459]
- gspK (JG479_01370): (GenBank) type II secretion system minor pseudopilin GspK [K02460]
- gspL (JG479_01375): (GenBank) type II secretion system protein GspL [K02461]
- JG479_01380: type II secretion system protein M [K02462]
- gspE (JG479_01340): (GenBank) type II secretion system ATPase GspE [K02454; EC 7.4.2.8]
- secD (JG479_07120): (GenBank) protein translocase subunit SecD [K03072]
- secD (JG479_14640): (GenBank) protein translocase subunit SecD [K03072]
- secF (JG479_07125): (GenBank) protein translocase subunit SecF [K03074]
- secF (JG479_14635): (GenBank) protein translocase subunit SecF [K03074]
- secE (JG479_01215): (GenBank) preprotein translocase subunit SecE [K03073]
- secG (JG479_04935): (GenBank) preprotein translocase subunit SecG [K03075]
- secY (JG479_15180): (GenBank) preprotein translocase subunit SecY [K03076]
- yajC (JG479_14645): (GenBank) preprotein translocase subunit YajC [K03210]
- yidC (JG479_16540): (GenBank) membrane protein insertase YidC [K03217]
- secA (JG479_01660): (GenBank) preprotein translocase subunit SecA [K03070; EC 7.4.2.8]
- ftsY (JG479_14480): (GenBank) signal recognition particle-docking protein FtsY [K03110]
- secB (JG479_14430): (GenBank) protein-export chaperone SecB [K03071]
- ffh (JG479_11490): (GenBank) signal recognition particle protein [K03106; EC 3.6.5.4]
- tatA (JG479_00485): (GenBank) Sec-independent protein translocase subunit TatA [K03116]
- tatB (JG479_00480): (GenBank) Sec-independent protein translocase subunit TatB [K03117]
- tatC (JG479_00475): (GenBank) twin-arginine translocase subunit TatC [K03118]
